# De Novo Triacylglycerol Biosynthesis TG(20:0/20:5(5Z,8Z,11Z,14Z,17Z)/16:1(9Z)) (PW135498)

Organism: Mus musculus
Category: Metabolic
Propagated by homology from PW020288

## Description
A triglyceride (TG, triacylglycerol, TAG, or triacylglyceride) is an ester derived from glycerol and three fatty acids. Triglycerides are the main constituents of body fat in humans and other animals, as well as vegetable fat. They are also present in the blood to enable the bidirectional transference of adipose fat and blood glucose from the liver, and are a major component of human skin oils. (Wikipedia) De novo biosynthesis of triglycerides is also known as the phosphatidic acid pathway, and it is mainly associated with the liver and adipose tissue. All membrane-localized enzymes are coloured dark green in the image. First, dihydroxyacetone phosphate (or glycerone phosphate) from glycolysis is used by the cytosolic enzyme glycerol-3-phosphate dehydrogenase [NAD(+)] to synthesize sn-glycerol 3-phosphate. Second, the mitochondrial outer membrane enzyme glycerol-3-phosphate acyltransferase esterifies an acyl-group to the sn-1 position of sn-glycerol 3-phosphate to form 1-acyl-sn-glycerol 3-phosphate (lysophosphatidic acid or LPA). The next three steps are localized to the endoplasmic reticulum membrane. The enzyme 1-acyl-sn-glycerol-3-phosphate acyltransferase converts LPA into phosphatidic acid (1,2-diacyl-sn-glycerol 3-phosphate) by esterifying an acyl-group to the sn-2 position of the glycerol backbone. Next, magnesium-dependent phosphatidate phosphatase catalyzes the conversion of phosphatidic acid into diacylglycerol. Last, the enzyme diacylglycerol O-acyltransferase synthesizes triacylglycerol from diacylglycerol and a fatty acyl-CoA.

## Reactions among these elements
1. Dihydroxyacetone phosphate + NADH => Glycerol 3-phosphate + NAD; catalysed by Glycerol-3-phosphate dehydrogenase [NAD(+)], cytoplasmic (Gpd1)
2. Eicosanoyl-CoA + Glycerol 3-phosphate => Coenzyme A + LysoPA(20:0/0:0); catalysed by Glycerol-3-phosphate acyltransferase (Gpam)
3. LysoPA(20:0/0:0) + Eicosapentaenoyl-CoA => Coenzyme A + PA(20:0/20:5(5Z,8Z,11Z,14Z,17Z)); catalysed by 1-Acyl-sn-glycerol-3-phosphate acyltransferase (Agpat2)
4. PA(20:0/20:5(5Z,8Z,11Z,14Z,17Z)) + Water => DG(20:0/20:5(5Z,8Z,11Z,14Z,17Z)/0:0) + Phosphate; catalysed by Phosphatidate phosphatase (Lpin1)
5. DG(20:0/20:5(5Z,8Z,11Z,14Z,17Z)/0:0) + Palmitoleyl-CoA => TG(20:0/20:5(5Z,8Z,11Z,14Z,17Z)/16:1(9Z)) + Coenzyme A; catalysed by Diacylglycerol O-acyltransferase

## Proteins
Glycerol-3-phosphate dehydrogenase [NAD(+)], cytoplasmic (Gpd1, P13707)

## Metabolites
Coenzyme A; DG(20:0/20:5(5Z,8Z,11Z,14Z,17Z)/0:0); Dihydroxyacetone phosphate; Eicosanoyl-CoA; Eicosapentaenoyl-CoA; Glycerol 3-phosphate; Hydrogen Ion; LysoPA(20:0/0:0); NAD; NADH; PA(20:0/20:5(5Z,8Z,11Z,14Z,17Z)); Palmitoleyl-CoA; Phosphate; TG(20:0/20:5(5Z,8Z,11Z,14Z,17Z)/16:1(9Z)); Water